Carnobacterium_maltaromaticum_S44_bc39__testmultiplegenomes.RAST.fbamodel (TheMEMOLab/SalmonMicrobialGenomeAtlas_SMGA): Galactose metabolism
Organism: Carnobacterium maltaromaticum
7 reactions and 28 genes.
The model file names no subsystems; reactions are grouped by the subsystem or pathway that their identifiers have in BiGG, VMH, KEGG or MetaCyc, so a group may be only a fragment of its pathway.

- ATP + D-Tagatose 6-phosphate ⇌ ADP + H+ + D-Tagatose 1,6-biphosphate in the cytosol_0. ATP:D-tagatose-6-phosphate 1-phosphotransferase (EC 2.7.1.11, 2.7.1.144, 2.7.1.56), encoded by Carnobacterium_maltaromaticum_S44_bc39__testmultiplegenomes.RAST.CDS.1786 or (Carnobacterium_maltaromaticum_S44_bc39__testmultiplegenomes.RAST.CDS.2798 or Carnobacterium_maltaromaticum_S44_bc39__testmultiplegenomes.RAST.CDS.148).
- D-Tagatose 1,6-biphosphate ⇌ Glycerone-phosphate + Glyceraldehyde3-phosphate in the cytosol_0. D tagatose 1 6 bisphosphate D glyceraldehyde 3 phosphate lyase glycerone phosphate forming (EC 4.1.2.40), encoded by Carnobacterium_maltaromaticum_S44_bc39__testmultiplegenomes.RAST.CDS.988 or Carnobacterium_maltaromaticum_S44_bc39__testmultiplegenomes.RAST.CDS.2797 or Carnobacterium_maltaromaticum_S44_bc39__testmultiplegenomes.RAST.CDS.987.
- UDP-glucose ⇌ UDP-galactose in the cytosol_0. UDPglucose 4-epimerase (EC 5.1.3.2), encoded by Carnobacterium_maltaromaticum_S44_bc39__testmultiplegenomes.RAST.CDS.3518 or Carnobacterium_maltaromaticum_S44_bc39__testmultiplegenomes.RAST.CDS.18 or Carnobacterium_maltaromaticum_S44_bc39__testmultiplegenomes.RAST.CDS.3155.
- UDP-galactose ⇌ UDP-D-galacto-1,4-furanose in the cytosol_0. UDP-D-galactopyranose furanomutase (EC 5.4.99.9), encoded by Carnobacterium_maltaromaticum_S44_bc39__testmultiplegenomes.RAST.CDS.3935.
- H2O + Sucrose → D-Glucose + D-Fructose in the cytosol_0. sucrose glucohydrolase (EC 3.2.1.10, 3.2.1.20, 3.2.1.48), encoded by Carnobacterium_maltaromaticum_S44_bc39__testmultiplegenomes.RAST.CDS.619 or Carnobacterium_maltaromaticum_S44_bc39__testmultiplegenomes.RAST.CDS.618.
- Dulcose + Protein N-pros-phosphohistidine ⇌ Galactitol 1-phosphate + Protein histidine in the cytosol_0. Protein-N(pai)-phosphohistidine:sugar N(pai)-phosphotransferase (EC 2.7.1.69), encoded by Carnobacterium_maltaromaticum_S44_bc39__testmultiplegenomes.RAST.CDS.151 or Carnobacterium_maltaromaticum_S44_bc39__testmultiplegenomes.RAST.CDS.152 or (Carnobacterium_maltaromaticum_S44_bc39__testmultiplegenomes.RAST.CDS.3583 or Carnobacterium_maltaromaticum_S44_bc39__testmultiplegenomes.RAST.CDS.3582) or (Carnobacterium_maltaromaticum_S44_bc39__testmultiplegenomes.RAST.CDS.291 or Carnobacterium_maltaromaticum_S44_bc39__testmultiplegenomes.RAST.CDS.3584 or Carnobacterium_maltaromaticum_S44_bc39__testmultiplegenomes.RAST.CDS.4273 or Carnobacterium_maltaromaticum_S44_bc39__testmultiplegenomes.RAST.CDS.791) or (Carnobacterium_maltaromaticum_S44_bc39__testmultiplegenomes.RAST.CDS.895 or Carnobacterium_maltaromaticum_S44_bc39__testmultiplegenomes.RAST.CDS.93 or Carnobacterium_maltaromaticum_S44_bc39__testmultiplegenomes.RAST.CDS.3585 or Carnobacterium_maltaromaticum_S44_bc39__testmultiplegenomes.RAST.CDS.290).
- H2O + N-Acetyl-D-galactosamine 6-phosphate ⇌ Acetate + D-Galactosamine 6-phosphate in the cytosol_0. N-Acetyl-D-galactosamine 6-phosphate amidohydrolase (EC 3.5.1.25), encoded by (Carnobacterium_maltaromaticum_S44_bc39__testmultiplegenomes.RAST.CDS.3122 or Carnobacterium_maltaromaticum_S44_bc39__testmultiplegenomes.RAST.CDS.497 or Carnobacterium_maltaromaticum_S44_bc39__testmultiplegenomes.RAST.CDS.496) or Carnobacterium_maltaromaticum_S44_bc39__testmultiplegenomes.RAST.CDS.2799.

Genes: Carnobacterium_maltaromaticum_S44_bc39__testmultiplegenomes.RAST.CDS.1786, Carnobacterium_maltaromaticum_S44_bc39__testmultiplegenomes.RAST.CDS.2798, Carnobacterium_maltaromaticum_S44_bc39__testmultiplegenomes.RAST.CDS.148, Carnobacterium_maltaromaticum_S44_bc39__testmultiplegenomes.RAST.CDS.3518, Carnobacterium_maltaromaticum_S44_bc39__testmultiplegenomes.RAST.CDS.18, Carnobacterium_maltaromaticum_S44_bc39__testmultiplegenomes.RAST.CDS.3155, Carnobacterium_maltaromaticum_S44_bc39__testmultiplegenomes.RAST.CDS.988, Carnobacterium_maltaromaticum_S44_bc39__testmultiplegenomes.RAST.CDS.2797, Carnobacterium_maltaromaticum_S44_bc39__testmultiplegenomes.RAST.CDS.987, Carnobacterium_maltaromaticum_S44_bc39__testmultiplegenomes.RAST.CDS.619, Carnobacterium_maltaromaticum_S44_bc39__testmultiplegenomes.RAST.CDS.618, Carnobacterium_maltaromaticum_S44_bc39__testmultiplegenomes.RAST.CDS.3935, Carnobacterium_maltaromaticum_S44_bc39__testmultiplegenomes.RAST.CDS.151, Carnobacterium_maltaromaticum_S44_bc39__testmultiplegenomes.RAST.CDS.152, Carnobacterium_maltaromaticum_S44_bc39__testmultiplegenomes.RAST.CDS.3583, Carnobacterium_maltaromaticum_S44_bc39__testmultiplegenomes.RAST.CDS.3582, Carnobacterium_maltaromaticum_S44_bc39__testmultiplegenomes.RAST.CDS.291, Carnobacterium_maltaromaticum_S44_bc39__testmultiplegenomes.RAST.CDS.3584, Carnobacterium_maltaromaticum_S44_bc39__testmultiplegenomes.RAST.CDS.4273, Carnobacterium_maltaromaticum_S44_bc39__testmultiplegenomes.RAST.CDS.791, Carnobacterium_maltaromaticum_S44_bc39__testmultiplegenomes.RAST.CDS.895, Carnobacterium_maltaromaticum_S44_bc39__testmultiplegenomes.RAST.CDS.93, Carnobacterium_maltaromaticum_S44_bc39__testmultiplegenomes.RAST.CDS.3585, Carnobacterium_maltaromaticum_S44_bc39__testmultiplegenomes.RAST.CDS.290, Carnobacterium_maltaromaticum_S44_bc39__testmultiplegenomes.RAST.CDS.3122, Carnobacterium_maltaromaticum_S44_bc39__testmultiplegenomes.RAST.CDS.497, Carnobacterium_maltaromaticum_S44_bc39__testmultiplegenomes.RAST.CDS.496, Carnobacterium_maltaromaticum_S44_bc39__testmultiplegenomes.RAST.CDS.2799